Carbon metabolism - Acidithiobacillus ferrianus
KEGG pathway afh01200
Organism: Acidithiobacillus ferrianus (Prokaryotes > Bacteria > other Pseudomonadota > Acidithiobacillus)
Projected from a reference pathway through KEGG orthologs, so not all of it need apply to this organism.
Only part of this genome's gene assignments is listed here.
Class: Pathway map

Pentose phosphate pathway (Pentose phosphate cycle) (module M00004, complete in this genome)
1) beta-D-Glucose 6-phosphate => D-Glucono-1,5-lactone 6-phosphate. beta-D-Glucose 6-phosphate + NADP+ <=> D-Glucono-1,5-lactone 6-phosphate + NADPH + H+ (R02736, EC 1.1.1.363, 1.1.1.49). Catalysed by glucose-6-phosphate 1-dehydrogenase: zwf (GL267_008440). Alternatively: beta-D-Glucose 6-phosphate + NAD+ <=> D-Glucono-1,5-lactone 6-phosphate + NADH + H+ (R10907, EC 1.1.1.363). Catalysed by glucose-6-phosphate 1-dehydrogenase: zwf.
2) D-Glucono-1,5-lactone 6-phosphate => 6-Phospho-D-gluconate. D-Glucono-1,5-lactone 6-phosphate + H2O <=> 6-Phospho-D-gluconate (R02035, EC 3.1.1.31). Catalysed by 6-phosphogluconolactonase: pgl (GL267_013740).
3) 6-Phospho-D-gluconate => D-Ribulose 5-phosphate. 6-Phospho-D-gluconate + NADP+ <=> D-Ribulose 5-phosphate + CO2 + NADPH + H+ (R01528, EC 1.1.1.44). Catalysed by 6-phosphogluconate dehydrogenase: gnd (GL267_008435). Alternatively: 6-Phospho-D-gluconate + NAD+ <=> D-Ribulose 5-phosphate + CO2 + NADH + H+ (R10221, EC 1.1.1.343). Catalysed by 6-phosphogluconate dehydrogenase: gnd.
4) D-Ribulose 5-phosphate <=> D-Xylulose 5-phosphate (R01529, EC 5.1.3.1). Catalysed by ribulose-phosphate 3-epimerase: rpe (GL267_014845).
5) From the product of step 3: D-Ribulose 5-phosphate <=> D-Ribose 5-phosphate. D-Ribose 5-phosphate <=> D-Ribulose 5-phosphate (R01056, EC 5.3.1.6). Catalysed by ribose 5-phosphate isomerase A: rpiA (GL267_010275).
6) D-Ribose 5-phosphate + D-Xylulose 5-phosphate <=> Sedoheptulose 7-phosphate + D-Glyceraldehyde 3-phosphate. Sedoheptulose 7-phosphate + D-Glyceraldehyde 3-phosphate <=> D-Ribose 5-phosphate + D-Xylulose 5-phosphate (R01641, EC 2.2.1.1). Catalysed by transketolase: tkt (GL267_014870).
7) Sedoheptulose 7-phosphate + D-Glyceraldehyde 3-phosphate <=> D-Erythrose 4-phosphate + D-Fructose 6-phosphate (R08575, EC 2.2.1.2). Catalysed by transaldolase: tal (GL267_002110).
8) D-Erythrose 4-phosphate + D-Xylulose 5-phosphate <=> D-Fructose 6-phosphate + D-Glyceraldehyde 3-phosphate. D-Fructose 6-phosphate + D-Glyceraldehyde 3-phosphate <=> D-Erythrose 4-phosphate + D-Xylulose 5-phosphate (R01067, EC 2.2.1.1). Catalysed by transketolase: tkt.
9) D-Fructose 6-phosphate <=> alpha-D-Glucose 6-phosphate. alpha-D-Glucose 6-phosphate <=> D-Fructose 6-phosphate (R13199, EC 5.3.1.9). Catalysed by glucose-6-phosphate isomerase: pgi (GL267_001175).
10) alpha-D-Glucose 6-phosphate <=> beta-D-Glucose 6-phosphate (R02739, EC 5.3.1.9). Catalysed by glucose-6-phosphate isomerase: pgi.

Glycolysis, core module involving three-carbon compounds (module M00002, complete in this genome)
1) Glycerone phosphate <=> D-Glyceraldehyde 3-phosphate. D-Glyceraldehyde 3-phosphate <=> Glycerone phosphate (R01015, EC 5.3.1.1). Catalysed by triosephosphate isomerase (TIM): tpiA (GL267_003345).
2) D-Glyceraldehyde 3-phosphate <=> 3-Phospho-D-glyceroyl phosphate. D-Glyceraldehyde 3-phosphate + Orthophosphate + NAD+ <=> 3-Phospho-D-glyceroyl phosphate + NADH + H+ (R01061, EC 1.2.1.12). Catalysed by glyceraldehyde 3-phosphate dehydrogenase (phosphorylating): gap (GL267_014865).
3) 3-Phospho-D-glyceroyl phosphate <=> 3-Phospho-D-glycerate. Reaction R01512.
4) 3-Phospho-D-glycerate <=> 2-Phospho-D-glycerate. 2-Phospho-D-glycerate <=> 3-Phospho-D-glycerate (R01518, EC 5.4.2.12). Catalysed by 2,3-bisphosphoglycerate-independent phosphoglycerate mutase: gpmI (GL267_010505), gpmI (GL267_012180).
5) 2-Phospho-D-glycerate <=> Phosphoenolpyruvate. 2-Phospho-D-glycerate <=> Phosphoenolpyruvate + H2O (R00658, EC 4.2.1.11). Catalysed by enolase 1/2/3: eno (GL267_008515).
6) Phosphoenolpyruvate => Pyruvate. Reaction R00200.

Glycine cleavage system (module M00621, partly present)
1) Glycine + Lipoylprotein <=> [Protein]-S8-aminomethyldihydrolipoyllysine + CO2 (R03425, EC 1.4.4.2). Catalysed by glycine cleavage system P protein (glycine dehydrogenase) subunit 1: gcvPA (GL267_006330).
2) [Protein]-S8-aminomethyldihydrolipoyllysine + Tetrahydrofolate <=> Dihydrolipoylprotein + 5,10-Methylenetetrahydrofolate + Ammonia (R04125, EC 2.1.2.10). Catalysed by glycine cleavage system T protein (aminomethyltransferase): gcvT (GL267_006320).
3) Dihydrolipoylprotein => Lipoylprotein. Dihydrolipoylprotein + NAD+ <=> Lipoylprotein + NADH + H+ (R03815, EC 1.8.1.4). Catalysed by dihydrolipoyl dehydrogenase: GL267_000735.
4) From the substrate of step 2: Glycine + Tetrahydrofolate => Ammonia + 5,10-Methylenetetrahydrofolate. Glycine + Tetrahydrofolate + NAD+ <=> 5,10-Methylenetetrahydrofolate + Ammonia + CO2 + NADH + H+ (R01221, EC 1.4.1.27). Catalysed by glycine cleavage system P protein (glycine dehydrogenase) subunit 1: gcvPA; dihydrolipoyl dehydrogenase: GL267_000735; glycine cleavage system T protein (aminomethyltransferase): gcvT.

Serine biosynthesis, glycerate-3P => serine (module M00020, partly present)
1) 3-Phospho-D-glycerate => 3-Phosphonooxypyruvate. Reaction R01513.
2) 3-Phosphonooxypyruvate => O-Phospho-L-serine. O-Phospho-L-serine + 2-Oxoglutarate <=> 3-Phosphonooxypyruvate + L-Glutamate (R04173, EC 2.6.1.52). Catalysed by phosphoserine aminotransferase: serC (GL267_011775).
3) O-Phospho-L-serine => L-Serine. O-Phospho-L-serine + H2O <=> L-Serine + Orthophosphate (R00582, EC 3.1.3.3). Catalysed by phosphoserine phosphatase: serB (GL267_001915).

Further reactions
* Acetyl-CoA => Malonyl-CoA. ATP + Acetyl-CoA + HCO3- <=> ADP + Orthophosphate + Malonyl-CoA (R00742, EC 6.4.1.2). Catalysed by acetyl-CoA carboxylase, biotin carboxylase subunit: accC (GL267_013485); acetyl-CoA carboxylase carboxyl transferase subunit beta: accD (GL267_008050); acetyl-CoA carboxylase biotin carboxyl carrier protein: accB (GL267_013480).
* Fumarate <=> (S)-Malate. (S)-Malate <=> Fumarate + H2O (R01082, EC 4.2.1.2). Catalysed by fumarate hydratase, class II: fumC (GL267_012685).
* Phosphoenolpyruvate => Oxaloacetate. Orthophosphate + Oxaloacetate <=> H2O + Phosphoenolpyruvate + CO2 (R00345, EC 4.1.1.31). Catalysed by phosphoenolpyruvate carboxylase: ppc (GL267_011605).
* Succinate <=> Succinyl-CoA. ATP + Succinate + CoA <=> ADP + Orthophosphate + Succinyl-CoA (R00405, EC 6.2.1.5). Catalysed by succinyl-CoA synthetase alpha subunit: sucD (GL267_002160); succinyl-CoA synthetase beta subunit: sucC (GL267_002150).
* D-Fructose 1,6-bisphosphate => D-Fructose 6-phosphate. D-Fructose 1,6-bisphosphate + H2O <=> D-Fructose 6-phosphate + Orthophosphate (R00762, EC 3.1.3.11). Catalysed by fructose-1,6-bisphosphatase II: glpX (GL267_014875).
* 2-Oxoglutarate <=> Isocitrate. Isocitrate + NADP+ <=> 2-Oxoglutarate + CO2 + NADPH + H+ (R00267, EC 1.1.1.42). Catalysed by isocitrate dehydrogenase: icd (GL267_002145).
* Glycine => L-Serine. 5,10-Methylenetetrahydrofolate + Glycine + H2O <=> Tetrahydrofolate + L-Serine (R00945, EC 2.1.2.1). Catalysed by glycine hydroxymethyltransferase: glyA (GL267_013025).
* Acetate => Acetyl-CoA. ATP + Acetate + CoA <=> AMP + Diphosphate + Acetyl-CoA (R00235, EC 6.2.1.1). Catalysed by acetyl-CoA synthetase: acs (GL267_006840).
* 10-Formyltetrahydrofolate => 5,10-Methenyltetrahydrofolate. 5,10-Methenyltetrahydrofolate + H2O <=> 10-Formyltetrahydrofolate + H+ (R01655, EC 3.5.4.9). Catalysed by methylenetetrahydrofolate dehydrogenase (NADP+) / methenyltetrahydrofolate cyclohydrolase: folD (GL267_009475), folD (GL267_011635).
* 5,10-Methenyltetrahydrofolate => 5,10-Methylenetetrahydrofolate. 5,10-Methylenetetrahydrofolate + NADP+ <=> 5,10-Methenyltetrahydrofolate + NADPH (R01220, EC 1.5.1.5). Catalysed by methylenetetrahydrofolate dehydrogenase (NADP+) / methenyltetrahydrofolate cyclohydrolase: folD.
* 5,10-Methylenetetrahydrofolate => 5-Methyltetrahydrofolate. 5-Methyltetrahydrofolate + NAD+ <=> 5,10-Methylenetetrahydrofolate + NADH + H+ (R07168, EC 1.5.1.54). Catalysed by methylenetetrahydrofolate reductase (NADH): metF (GL267_010470).
* L-Serine => O-Acetyl-L-serine. L-Serine + Acetyl-CoA <=> O-Acetyl-L-serine + CoA (R00586, EC 2.3.1.30). Catalysed by serine O-acetyltransferase: cysE (GL267_007630), cysE (GL267_009205).
* Pyruvate => Acetyl-CoA. Pyruvate + CoA + NAD+ <=> Acetyl-CoA + CO2 + NADH + H+ (R00209, EC 1.2.1.104). Catalysed by pyruvate dehydrogenase E1 component subunit alpha: pdhA (GL267_000725); dihydrolipoyl dehydrogenase: GL267_000735; pyruvate dehydrogenase E2 component (dihydrolipoyllysine-residue acetyltransferase): GL267_012185.
* 2-Oxoglutarate => Succinyl-CoA. 2-Oxoglutarate + CoA + NAD+ <=> Succinyl-CoA + CO2 + NADH + H+ (R08549, EC 1.2.1.105). Catalysed by dihydrolipoyl dehydrogenase: GL267_000735.
* alpha-D-Glucose 6-phosphate <=> beta-D-Fructose 6-phosphate (R02740, EC 5.3.1.9). Catalysed by glucose-6-phosphate isomerase: pgi.
* L-Serine => Ammonia + Pyruvate. L-Serine <=> Pyruvate + Ammonia (R00220, EC 4.3.1.19). Catalysed by threonine dehydratase: ilvA (GL267_005170).
* Formaldehyde => Formate. S-Formylglutathione + H2O <=> Formate + Glutathione (R00527, EC 3.1.2.12). Catalysed by S-formylglutathione hydrolase: fghA (GL267_015170).

Modules complete in this genome
* Citrate cycle, first carbon oxidation, oxaloacetate => 2-oxoglutarate (M00010)
* Glycolysis, core module involving three-carbon compounds (M00002)
* Pentose phosphate pathway (Pentose phosphate cycle) (M00004)
* Pentose phosphate pathway, oxidative phase, glucose-6P => ribulose-5P (M00006)
* Pentose phosphate pathway, non-oxidative phase, fructose-6P => ribose-5P (M00007)
